KBase model GCF_000023705.1: Pentose phosphate pathway
Organism: Methylotenera mobilis JLW8
10 reactions and 11 genes.
The model file names no subsystems; reactions are grouped by the subsystem or pathway that their identifiers have in BiGG, VMH, KEGG or MetaCyc, so a group may be only a fragment of its pathway.

1. beta-D-Glucose-6-phosphate:NADP+ 1-oxoreductase (rxn01975_c0), EC 1.1.1.49
   NADP + beta-D-Glucose 6-phosphate ⇌ NADPH + H+ + 6-phospho-D-glucono-1-5-lactone  (cytosol)
   Genes: MMOL_RS07740

2. 6-Phospho-D-glucono-1,5-lactone lactonohydrolase (rxn01476_c0), EC 3.1.1.31
   H2O + 6-phospho-D-glucono-1-5-lactone → H+ + 6-Phospho-D-gluconate  (cytosol)
   Genes: MMOL_RS07735

3. 6-Phospho-D-gluconate hydro-lyase(2-dehydro-3-deoxy-6-phospho-D-gluconate-forming) (rxn01477_c0), EC 4.2.1.12
   6-Phospho-D-gluconate → H2O + 2-Keto-3-deoxy-6-phosphogluconate  (cytosol)
   Genes: MMOL_RS08750

4. 2-dehydro-3-deoxy-D-gluconate-6-phosphate D-glyceraldehyde-3-phosphate-lyase (rxn03884_c0), EC 4.1.2.-, 4.1.2.14
   2-Keto-3-deoxy-6-phosphogluconate ⇌ Pyruvate + Glyceraldehyde3-phosphate  (cytosol)
   Genes: MMOL_RS08745

5. sedoheptulose-7-phosphate:D-glyceraldehyde-3-phosphate glyceronetransferase (rxn01333_c0), EC 2.2.1.2
   Glyceraldehyde3-phosphate + Sedoheptulose7-phosphate ⇌ D-fructose-6-phosphate + D-Erythrose4-phosphate  (cytosol)
   Genes: MMOL_RS06810

6. Sedoheptulose-7-phosphate:D-glyceraldehyde-3-phosphate glycolaldehyde transferase (rxn01200_c0), EC 2.2.1.1
   Glyceraldehyde3-phosphate + Sedoheptulose7-phosphate ⇌ ribose-5-phosphate + D-Xylulose5-phosphate  (cytosol)
   Genes: MMOL_RS10040

7. D-ribose-5-phosphate aldose-ketose-isomerase (rxn00777_c0), EC 5.3.1.6
   ribose-5-phosphate ⇌ D-Ribulose5-phosphate  (cytosol)
   Genes: MMOL_RS01460 and MMOL_RS07255

8. D-Ribulose-5-phosphate 3-epimerase (rxn01116_c0), EC 5.1.3.1
   D-Ribulose5-phosphate ⇌ D-Xylulose5-phosphate  (cytosol)
   Genes: MMOL_RS11325

9. ATP:D-ribose-5-phosphate diphosphotransferase (rxn00770_c0), EC 2.7.6.1
   ATP + ribose-5-phosphate ⇌ AMP + H+ + PRPP  (cytosol)
   Genes: MMOL_RS09275

10. 6-Phospho-D-gluconate:NADP+ 2-oxidoreductase (decarboxylating) (rxn01115_c0), EC 1.1.1.351, 1.1.1.44
   NADP + 6-Phospho-D-gluconate → NADPH + CO2 + D-Ribulose5-phosphate  (cytosol)
   Genes: MMOL_RS00700

Genes: MMOL_RS08745, MMOL_RS01460, MMOL_RS07255, MMOL_RS08750, MMOL_RS11325, MMOL_RS07735, MMOL_RS06810, MMOL_RS09275, MMOL_RS00700, MMOL_RS10040, MMOL_RS07740